One subsystem of Streptomyces_YR139_pacbio.gbk_genome_proteins_newids (pranjan77/syncom_tests), a genome-scale metabolic model of an organism or community that the file does not name: 12 reactions and 7 genes.
The model file names no subsystems; reactions are grouped by the subsystem or pathway that their identifiers have in BiGG, VMH, KEGG or MetaCyc, so a group may be only a fragment of its pathway.

1. 2;3-diketo-5-methylthiopentyl-1-phosphate enolase, EC 3.1.3.77, 5.3.2.5
   2,3-diketo-5-methylthio-1-phosphopentane ⇌ 2-Hydroxy-3-keto-5-methylthiopentenyl-1-phosphate  (cytosol)
   Rhea 18769, 18770; KEGG R07393; MetaNetX MNXR125982

2. 2-hydroxy-3-keto-5-methylthiopentenyl-1-phosphate phosphatase, EC 3.1.3.77, 3.1.3.87
   H2O + 2-Hydroxy-3-keto-5-methylthiopentenyl-1-phosphate ⇌ 1,2-Dihydroxy-5-(methylthio)pent-1-en-3-one + Phosphate  (cytosol)
   Rhea 14481, 14482; KEGG R07394; MetaNetX MNXR94815

3. O acetylhomoserine  thiol  lyase, EC 2.5.1.49
   O Acetyl L homoserine + Methanethiol → Acetate + H+ + L-Methionine  (cytosol)
   Rhea 10048, 10049; KEGG R00651; MetaNetX MNXR95634

4. Metb1 (rev), EC 2.5.1.48
   O Acetyl L homoserine + L-Cysteine ⇌ Acetate + L-Cystathionine + H+  (cytosol)
   Genes: Streptomyces_YR139_pacbio_PROKKA_05516
   Rhea 30931, 30932; KEGG R03217; MetaNetX MNXR95637

5. MS_1
   L-Homocysteine + 5 Methyltetrahydropteroyltri L glutamate C25H36N8O12 ⇌ Tetrahydropteroyltri L glutamate C24H34N8O12 + L-Methionine  (cytosol)
   Genes: Streptomyces_YR139_pacbio_PROKKA_03236

6. O acetylhomoserine  thiol  lyase, EC 2.5.1.49
   O Acetyl L homoserine + Hydrogen sulfide → Acetate + H+ + L-Homocysteine  (cytosol)
   Genes: Streptomyces_YR139_pacbio_PROKKA_05516
   Rhea 27822, 27823; KEGG R01287; MetaNetX MNXR95631

7. Adenosylhomocysteinase, EC 3.3.1.1
   S-Adenosyl-L-homocysteine + H2O ⇌ Adenosine + L-Homocysteine  (cytosol)
   Genes: Streptomyces_YR139_pacbio_PROKKA_06418 or Streptomyces_YR139_pacbio_PROKKA_06419
   Rhea 21708, 21709; KEGG R00192; MetaNetX MNXR95492

8. Cystathionine beta synthase, EC 4.2.1.22
   L-Homocysteine + L-Serine → L-Cystathionine + H2O  (cytosol)
   Genes: Streptomyces_YR139_pacbio_PROKKA_06335
   Rhea 10112, 10113; KEGG R01290; MetaNetX MNXR97019

9. 5 methyltetrahydropteroyltriglutamate homocysteine S methyltransferase, EC 2.1.1.14
   L-Homocysteine + 5 Methyltetrahydropteroyltri L glutamate C25H36N8O12 → Tetrahydropteroyltri L glutamate C24H34N8O12 + L-Methionine  (cytosol)
   Rhea 21196, 21197; KEGG R04405; MetaNetX MNXR101555

10. O-succinylhomoserine lyase (H2S), EC 2.5.1.-, 2.5.1.48
   Hydrogen sulfide + O-Succinyl-L-homoserine ⇌ H+ + L-Homocysteine + Succinate  (cytosol)
   Genes: Streptomyces_YR139_pacbio_PROKKA_05516
   Rhea 27826, 27827; KEGG R01288; MetaNetX MNXR104382

11. Cytosine 5 methyltransferase, EC 2.1.1.37
   S-Adenosyl-L-methionine + Cytosine ⇌ 5-Methylcytosine + S-Adenosyl-L-homocysteine + H+  (cytosol)
   Genes: Streptomyces_YR139_pacbio_PROKKA_06601
   MetaNetX MNXR97062

12. O-succinylhomoserine lyase (L-cysteine), EC 2.5.1.48
   L-Cysteine + O-Succinyl-L-homoserine → L-Cystathionine + H+ + Succinate  (cytosol)
   Genes: Streptomyces_YR139_pacbio_PROKKA_04224 or Streptomyces_YR139_pacbio_PROKKA_05516
   Rhea 20397, 20398; KEGG R03260; MetaNetX MNXR104380

Genes: Streptomyces_YR139_pacbio_PROKKA_06418, Streptomyces_YR139_pacbio_PROKKA_06419, Streptomyces_YR139_pacbio_PROKKA_05516, Streptomyces_YR139_pacbio_PROKKA_06335, Streptomyces_YR139_pacbio_PROKKA_06601, Streptomyces_YR139_pacbio_PROKKA_03236, Streptomyces_YR139_pacbio_PROKKA_04224

Subsystem: Methionine Metabolism